Glycine, serine and threonine metabolism in Treponema succinifaciens DSM 2489
Subsystem of KBase model GCF_000195275.1, a genome-scale metabolic model of Treponema succinifaciens DSM 2489. It holds 10 reactions and 9 genes.
The model file names no subsystems; reactions are grouped by the subsystem or pathway that their identifiers have in BiGG, VMH, KEGG or MetaCyc, so a group may be only a fragment of its pathway.

1. ATP:L-aspartate 4-phosphotransferase, EC 2.7.2.4
   ATP + L-Aspartate <=> ADP + 4-Phospho-L-aspartate  (cytosol)
   Genes: thrA and TRESU_RS10510

2. L-Aspartate-4-semialdehyde:NADP+ oxidoreductase (phosphorylating), EC 1.2.1.11
   NADPH + H+ + 4-Phospho-L-aspartate => NADP + Phosphate + L-Aspartate4-semialdehyde  (cytosol)
   Genes: asd

3. L-Homoserine:NAD+ oxidoreductase, EC 1.1.1.3
   NAD + L-Homoserine <=> NADH + H+ + L-Aspartate4-semialdehyde  (cytosol)
   Genes: thrA

4. L-Homoserine:NADP+ oxidoreductase, EC 1.1.1.3
   NADP + L-Homoserine <=> NADPH + H+ + L-Aspartate4-semialdehyde  (cytosol)
   Genes: thrA

5. 5,10-Methylenetetrahydrofolate:glycine hydroxymethyltransferase, EC 2.1.2.1
   H2O + Glycine + 5-10-Methylenetetrahydrofolate <=> L-Serine + Tetrahydrofolate  (cytosol)
   Genes: TRESU_RS09030

6. ATP:L-homoserine O-phosphotransferase, EC 2.7.1.39
   ATP + L-Homoserine <=> ADP + H+ + O-Phospho-L-homoserine  (cytosol)
   Genes: thrH

7. O-phospho-L-homoserine phosphate-lyase (adding water;L-threonine-forming), EC 4.2.3.1, 4.2.99.2
   H2O + O-Phospho-L-homoserine => Phosphate + L-Threonine  (cytosol)
   Genes: thrC

8. 3-Phospho-D-glycerate:NAD+ 2-oxidoreductase, EC 1.1.1.95
   NAD + 3-Phosphoglycerate <=> NADH + H+ + 3-Phosphonooxypyruvate  (cytosol)
   Genes: TRESU_RS11525 and TRESU_RS07015

9. 3-Phosphoserine:2-oxoglutarate aminotransferase, EC 2.6.1.52
   2-Oxoglutarate + phosphoserine <=> L-Glutamate + 3-Phosphonooxypyruvate  (cytosol)
   Genes: serC

10. Succinyl-CoA:glycine C-succinyl-transferase(decarboxylating), EC 2.3.1.37
   Glycine + H+ + Succinyl-CoA => CoA + CO2 + 5-Aminolevulinate  (cytosol)